One subsystem of AGORA2 Cutibacterium acnes HL046PA2, a genome-scale metabolic model of Cutibacterium acnes HL046PA2, version 2.01: 5 reactions and 9 genes.

- L-cysteinylglycine + H2O -> L-cysteine + Glycine in the cytosol. Alanyl Aminopeptidase (Cys-Gly) (EC 3.4.11.1, 3.4.11.2, 3.4.11.23, 3.4.13.-, 3.4.13.18), encoded by (HMPREF9593_RS03195 or HMPREF9593_RS07635) or HMPREF9593_RS07485 or (HMPREF9593_RS04075 or HMPREF9593_RS04080) or (HMPREF9593_RS04075 or HMPREF9593_RS04080) or WP_002515519.1. Rhea 28786; KEGG R00899; MetaNetX MNXR95828.
- ATP + L-cysteine + L-glutamate -> ADP + gamma-L-Glutamyl-L-cysteine + H+ + phosphate in the cytosol. Gamma-Glutamylcysteine Synthetase (EC 6.3.2.2), no gene assigned. Rhea 13288; KEGG R00894; MetaNetX MNXR100074.
- ATP + gamma-L-Glutamyl-L-cysteine + Glycine -> ADP + Reduced glutathione + H+ + phosphate in the cytosol. Glutathione Synthetase (EC 6.3.2.3), no gene assigned. Rhea 13560; KEGG R00497; MetaNetX MNXR100450.
- L-cysteinylglycine + L-glutamate -> Reduced glutathione + H2O in the cytosol. Gamma-glutamyltransferase (EC 2.3.2.2), no gene assigned. MetaNetX MNXR31648.
- N1,N8-Bis(glutathionyl)spermidine + Hydroperoxide <-> H2O + ROH + Trypanothione disulfide in the cytosol. trypanothione:hydroperoxide oxidoreductase, encoded by WP_002515818.1 or WP_002514430.1 or WP_002516758.1.

Genes: HMPREF9593_RS03195, HMPREF9593_RS07635, HMPREF9593_RS07485, HMPREF9593_RS04075, HMPREF9593_RS04080, WP_002515519.1, WP_002515818.1, WP_002514430.1, WP_002516758.1

Subsystem: Glutathione metabolism